One subsystem of SRR9221957.asm1 (Gibbons-Lab/2021_microbiome_course_data), a genome-scale metabolic model of an organism or community that the file does not name: 5 reactions and 10 genes.
The model file names no subsystems; reactions are grouped by the subsystem or pathway that their identifiers have in BiGG, VMH, KEGG or MetaCyc, so a group may be only a fragment of its pathway.

- Aminoacetone + H2O + O2 => Hydrogen peroxide + Methylglyoxal + Ammonium in the cytosol. Aminoacetone:oxygen oxidoreductase(deaminating)(flavin-containing) (EC 1.4.3.21, 1.4.3.4, 1.4.3.6), no gene assigned.
- H+ + Methylglyoxal + NADPH => Acetol cytosol + NADP+ in the cytosol. Aldose reductase (methylglyoxal) (EC 1.1.1.-), encoded by k79_126_37 or k79_130_26 or k79_160_19 or k79_163_6 or k79_163_9 or k79_19_6 or k79_24_35.
- H+ + Methylglyoxal + NADH => D-Lactaldehyde + NAD+ in the cytosol. D-Lactaldehyde:NAD+ 1-oxidoreductase (EC 1.1.1.78, 1.1.1.79), encoded by k79_160_19 or k79_25_9.
- H+ + D-Lactaldehyde + NADH <=> (R)-Propane-1,2-diol + NAD+ in the cytosol. Lacaldehyde reductase (R-propane-1,2-diol forming) (EC 1.1.1.77), encoded by k79_160_19 or k79_70_22.
- Dihydroxyacetone phosphate => Methylglyoxal + Phosphate in the cytosol. Methylglyoxal synthase (EC 4.2.3.3), encoded by k79_14_11 (can also be spontaneous).

Genes: k79_126_37, k79_130_26, k79_160_19, k79_163_6, k79_163_9, k79_19_6, k79_24_35, k79_25_9, k79_70_22, k79_14_11

Subsystem: Methylglyoxal Metabolism